One subsystem of 2014_05_23_model (marichards/methanococcus), a genome-scale metabolic model of an organism or community that the file does not name: 14 reactions and 12 genes.
The model file names no subsystems; reactions are grouped by the subsystem or pathway that their identifiers have in BiGG, VMH, KEGG or MetaCyc, so a group may be only a fragment of its pathway.

1. 3-Carboxy-3-hydroxy-4-methylpentanoate 3-methyl-2-oxobutanoate-lyase, EC 2.3.3.13, 4.1.3.12
   Acetyl-CoA + H2O + 3-Methyl-2-oxobutanoate -> H + CoA + 2-Isopropylmalate  (cytosol)
   Genes: mmp1063

2. 2-Isopropylmalate hydro-lyase, EC 4.2.1.33
   2-Isopropylmalate <-> H2O + 2-Isopropylmaleate  (cytosol)
   Genes: mmp136 or mmp1149

3. 3-Isopropylmalate hydro-lyase, EC 4.2.1.33
   3-Isopropylmalate <-> H2O + 2-Isopropylmaleate  (cytosol)
   Genes: mmp01149 and mmp0136

4. (R)-2,3-Dihydroxy-3-methylpentanoate hydro-lyase, EC 4.2.1.9
   2_3-Dihydroxy-3-methylvalerate -> H2O + 3MOP  (cytosol)
   Genes: mmp0318

5. 3-Isopropylmalate:NAD+ oxidoreductase, EC 1.1.1.85
   NAD + 3-Isopropylmalate <-> H + NADH + 2-isopropyl-3-oxosuccinate  (cytosol)
   Genes: mmp0539

6. 2-Oxo-4-methyl-3-carboxypentanoate decarboxylation
   H + 2-isopropyl-3-oxosuccinate -> CO2 + 4MOP  (cytosol)

7. (R)-2,3-Dihydroxy-3-methylpentanoate:NADP+ oxidoreductase, EC 1.1.1.86
   NADP + 2_3-Dihydroxy-3-methylvalerate <-> H + NADPH + R-3-Hydroxy-3-methyl-2-oxopentanoate  (cytosol)
   Genes: mmp0654

8. (S)-2-Aceto-2-hydroxybutanoate:NADP+ oxidoreductase (isomerizing), EC 1.1.1.86, 5.4.99.3
   2-Aceto-2-hydroxybutanoate <-> R-3-Hydroxy-3-methyl-2-oxopentanoate  (cytosol)
   Genes: mmp0654

9. (R)-2,3-Dihydroxy-3-methylbutanoate:NADP+ oxidoreductase, EC 1.1.1.86
   NADP + 2_3-Dihydroxy-isovalerate <-> H + NADPH + 2-Oxo-3-hydroxyisovalerate  (cytosol)
   Genes: mmp0654

10. Citramalate_synthase, EC 2.3.1.182
   Acetyl-CoA + H2O + Pyruvate -> H + CoA + Citramalate  (cytosol)
   Genes: mmp1018

11. (R)-2-Methylmalate hydro-lyase, EC 4.2.1.35
   Citramalate <-> H2O + Citraconate  (cytosol)
   Genes: mmp1149

12. Isopropylmalate_isomerase
   H2O + Citraconate <-> D-erythro-3-methylmalate  (cytosol)
   Genes: mmp1480

13. Methylmalate_dehydrogenase, EC 1.1.1.85
   NAD + D-erythro-3-methylmalate <-> CO2 + NADH + 2-Oxobutyrate  (cytosol)
   Genes: mmp0539

14. 2-aceto-2-hydroxybutanoate synthase, EC 2.2.1.6
   H + Pyruvate + 2-Oxobutyrate -> CO2 + 2-Aceto-2-hydroxybutanoate  (cytosol)
   Genes: mmp0650 or mmp0651

Subsystem: Valine, leucine and isoleucine biosynthesis